Cardiolipin Biosynthesis CL(8:0/18:0/i-22:0/i-24:0) (SMP0239568)

Organism: Homo sapiens
Category: Metabolite Pathway / Metabolic

Description
Cardiolipin (CL) is an important component of the inner mitochondrial membrane where it constitutes about 20% of the total lipid composition. It is essential for the optimal function of numerous enzymes that are involved in mitochondrial energy metabolism (Wikipedia). Cardiolipin biosynthesis occurs mainly in the mitochondria, but there also exists an alternative synthesis route for CDP-diacylglycerol that takes place in the endoplasmic reticulum. This second route may supplement this pathway. All membrane-localized enzymes are coloured dark green in the image. First, dihydroxyacetone phosphate (or glycerone phosphate) from glycolysis is used by the cytosolic enzyme glycerol-3-phosphate dehydrogenase [NAD(+)] to synthesize sn-glycerol 3-phosphate. Second, the mitochondrial outer membrane enzyme glycerol-3-phosphate acyltransferase esterifies an acyl-group to the sn-1 position of sn-glycerol 3-phosphate to form 1-acyl-sn-glycerol 3-phosphate (lysophosphatidic acid or LPA). Third, the enzyme 1-acyl-sn-glycerol-3-phosphate acyltransferase converts LPA into phosphatidic acid (PA or 1,2-diacyl-sn-glycerol 3-phosphate) by esterifying an acyl-group to the sn-2 position of the glycerol backbone. PA is then transferred to the inner mitochondrial membrane to continue cardiolipin synthesis. Fourth, magnesium-dependent phosphatidate cytidylyltransferase catalyzes the conversion of PA into CDP-diacylglycerol. Fifth, CDP-diacylglycerol--glycerol-3-phosphate 3-phosphatidyltransferase synthesizes phosphatidylglycerophosphate (PGP). Sixth, phosphatidylglycerophosphatase and protein-tyrosine phosphatase dephosphorylates PGP to form phosphatidylglycerol (PG). Last, cardiolipin synthase catalyzes the synthesis of cardiolipin by transferring a phosphatidyl group from a second CDP-diacylglycerol to PG. It requires a divalent metal cation cofactor.

Reactions among these elements
1. Dihydroxyacetone phosphate + NADH => Glycerol 3-phosphate + NAD; enzyme: Glycerol-3-phosphate dehydrogenase [NAD(+)], cytoplasmic (GPD1)
2. Octanoyl-CoA + Glycerol 3-phosphate => Coenzyme A + LysoPA(8:0/0:0); enzyme: Glycerol-3-phosphate acyltransferase (GPAM)
3. LysoPA(8:0/0:0) + Stearoyl-CoA => Coenzyme A + PA(8:0/18:0); enzyme: 1-Acyl-sn-glycerol-3-phosphate acyltransferase epsilon

Proteins
Glycerol-3-phosphate dehydrogenase [NAD(+)], cytoplasmic (GPD1, P21695); 1-Acyl-sn-glycerol-3-phosphate acyltransferase epsilon (AGPAT5, Q9NUQ2); Phosphatidate cytidylyltransferase 2 (CDS2, O95674); CDP-diacylglycerol--glycerol-3-phosphate 3-phosphatidyltransferase, mitochondrial (PGS1, Q32NB8); Phosphatidylglycerophosphatase and protein-tyrosine phosphatase 1 (PTPMT1, Q8WUK0); Cardiolipin synthase (CRLS1, Q9UJA2); Glycerol-3-phosphate acyltransferase

Genes in the diagram
GPAM

Metabolites
CDP-DG(i-22:0/i-24:0); Coenzyme A; Cytidine monophosphate; Cytidine triphosphate; Dihydroxyacetone phosphate; Glycerol 3-phosphate; Hydrogen Ion; LysoPA(8:0/0:0); NAD; NADH; Octanoyl-CoA; PA(8:0/18:0); PG(16:0/16:0); Phosphate; Pyrophosphate; Stearoyl-CoA; Water

References
PMID 16678169, PMID 21173190, PMID 22409430, PMID 16460752, PMID 24549054, PMID 7772607, PMID 14702039, PMID 17974005